Pathway: Nitrotoluene degradation - Acinetobacter baumannii TYTH-1
KEGG pathway abh00633
Organism: Acinetobacter baumannii TYTH-1 (Prokaryotes > Bacteria > other Gammaproteobacteria > Acinetobacter)
The steps and any description are KEGG's general ones. This genome's genes are matched to them by orthology.
Class: Metabolism > Xenobiotics biodegradation and metabolism

## Reactions
  Trinitrotoluene => 4-Hydroxylamino-2,6-dinitrotoluene. Trinitrotoluene + 2 NADPH + 2 H+ <=> 4-Hydroxylamino-2,6-dinitrotoluene + 2 NADP+ + H2O (R08014, EC 1.-.-.-). Catalysed by nitroreductase / dihydropteridine reductase: M3Q_2559.
  Trinitrotoluene => 4-Hydroxylamino-2,6-dinitrotoluene. Trinitrotoluene + 2 NADH + 2 H+ <=> 4-Hydroxylamino-2,6-dinitrotoluene + 2 NAD+ + H2O (R08017, EC 1.-.-.-). Catalysed by nitroreductase / dihydropteridine reductase: M3Q_2559.
  Trinitrotoluene => 2-Hydroxylamino-4,6-dinitrotoluene. Trinitrotoluene + 2 NADH + 2 H+ <=> 2-Hydroxylamino-4,6-dinitrotoluene + 2 NAD+ + H2O (R08042, EC 1.-.-.-). Catalysed by nitroreductase / dihydropteridine reductase: M3Q_2559.
